blankName (saracardoso/Metabolic_Models): Glycine, serine and threonine metabolism
Organism: Homo sapiens
63 reactions and 50 genes.

- ATP + glycerate → 3-phospho-D-glycerate + ADP + H+ in the cytosol. MAR00457 (EC 2.7.1.31), encoded by GLYCTK. PMID 16753811, 216417, 2537226, 6252205.
- 3-phospho-D-glycerate + NAD+ ⇌ 3-phosphonooxypyruvate + H+ + NADH in the cytosol. MAR03839 (EC 1.1.1.95), encoded by PHGDH or UBAC2. PMID 14645240.
- 3-phosphonooxypyruvate + glutamate ⇌ 3-phosphoserine + AKG in the cytosol. MAR03841 (EC 2.6.1.52), encoded by PSAT1. PMID 12633500, 6089514.
- 3-phosphoserine + H2O → Pi + serine in the cytosol. MAR03843 (EC 3.1.3.3), encoded by VPS29 or PSPH. PMID 4307821. Closed in the default model.
- serine + THF ⇌ 5,10-methylene-THF + glycine + H2O in the cytosol. MAR03845 (EC 2.1.2.1), encoded by SHMT1. PMID 10762066, 6821365, 8505317.
- glycine + SAM → H+ + SAH + sarcosine in the cytosol. MAR03901 (EC 2.1.1.20), encoded by GNMT. PMID 9597750. Closed in the default model.
- formaldehyde + H+ + NADPH + sarcosine ⇌ dimethylglycine + H2O + NADP+ in the cytosol. MAR04700 (EC 1.5.8.4), encoded by PDPR or DMGDH.
- arginine + glycine ⇌ guanidinoacetate + ornithine in the cytosol. MAR04582 (EC 2.1.4.1), encoded by GATM. PMID 15465786, 9148748.
- glycine + hexanoyl-CoA → CoA + H+ + Hexanoyl-Glycine in the cytosol. Formation of Hexanoyl-Glycine (EC 2.3.1.13), encoded by GLYAT. PMID 500826, 8283379, 22133302, 8725270. Closed in the default model.
- glycine + Suberyl Coenzyme A → CoA + H+ + Suberyl-Glycine in the cytosol. Formation of Suberyl-Glycine (EC 2.3.1.13), encoded by GLYAT. PMID 2775902, 947635. Closed in the default model.
- serine → H+ + NH3 + pyruvate in the cytosol. MAR03883 (EC 4.3.1.17, 4.3.1.19), encoded by SDS or SDSL or SRR. PMID 4433562. Closed in the default model.
- pyruvate + serine → alanine + hydroxypyruvate in the cytosol. MAR04198 (EC 2.6.1.51), encoded by AGXT. PMID 10347152, 6469715.
- serine → dehydroalanine + H2O in the cytosol. MAR04200 (EC 4.3.1.17, 4.3.1.19), encoded by SDS or SDSL or SRR. PMID 4433562.
- dehydroalanine + H2O → H+ + NH3 + pyruvate in the cytosol. MAR03974 (EC 4.3.1.17, 4.3.1.19), encoded by SDS or SDSL or SRR. PMID 15618015, 4156834. Closed in the default model.
- ATP + glycerate → 3-phospho-D-glycerate + ADP + H+ in the mitochondria. MAR00460 (EC 2.7.1.31), encoded by GLYCTK. PMID 16753811, 216417, 2537226, 6252205.
- CoA + H+ + isobutyrylglycine → glycine + isobutyryl-CoA in the mitochondria. MAR03750 (EC 2.3.1.13), encoded by GLYAT or GLYATL2 or GLYATL1. PMID 3707752. Closed in the default model.
- CoA + H+ + isovalerylglycine ⇌ glycine + isovaleryl-CoA in the mitochondria. MAR03771 (EC 2.3.1.13), encoded by GLYAT or GLYATL2 or GLYATL1. PMID 3707752.
- 2-methylbutyryl-CoA + glycine → 2-methylbutyrylglycine + CoA + H+ in the mitochondria. MAR03782 (EC 2.3.1.13), encoded by GLYAT or GLYATL2 or GLYATL1. PMID 3707752. Closed in the default model.
- CoA + L-2-amino-3-oxobutanoic acid ⇌ acetyl-CoA + glycine in the mitochondria. MAR03847 (EC 2.3.1.29), encoded by GCAT.
- acetyl-CoA + glycine → CoA + H+ + Acetyl-Glycine in the mitochondria. Acetylation of Glycine, no gene assigned. PMID 24816252.
- acetyl-CoA + threonine → CoA + H+ + Acetyl-Threonine in the mitochondria. Acetylation of Threonine, no gene assigned. PMID 24816252. Closed in the default model.
- acetyl-CoA + homoserine → CoA + H+ + Acetylhomoserine in the mitochondria. Acetylation of Homoserine, no gene assigned. PMID 24816252. Closed in the default model.
- glycine + H+ + succinyl-CoA → 5-aminolevulinate + CO2 + CoA in the mitochondria. MAR04742 (EC 2.3.1.37), encoded by ALAS1 or ALAS2 or CPNE7. PMID 7592562.
- 5,10-methylene-THF + glycine + H2O ⇌ serine + THF in the mitochondria. MAR04792 (EC 2.1.2.1), encoded by SHMT2. PMID 10762066, 6821365, 8505317.
- S-aminomethyldihydrolipoamide + THF → 5,10-methylene-THF + dihydrolipoamide + H+ + NH3 in the mitochondria. MAR08434 (EC 1.8.1.4, 2.1.2.10), encoded by DLD and GCSH and AMT and GLDC. Closed in the default model.
- H+ + lipoamide + NADH ⇌ dihydrolipoamide + NAD+ in the mitochondria. MAR06409 (EC 1.8.1.4, 2.1.2.10), encoded by DLD and GCSH and AMT and GLDC. PMID 2643922.
- S-aminomethyldihydrolipoylprotein + THF → 5,10-methylene-THF + dihydrolipoylprotein + H+ + NH3 in the mitochondria. MAR08436 (EC 1.8.1.4, 2.1.2.10), encoded by DLD and GCSH and AMT and GLDC. Closed in the default model.
- glycine + H+ + lipoamide → CO2 + S-aminomethyldihydrolipoamide in the mitochondria. MAR08433 (EC 1.8.1.4, 2.1.2.10), encoded by DLD and GCSH and AMT and GLDC. Closed in the default model.
- glycine + H+ + lipoylprotein → CO2 + S-aminomethyldihydrolipoylprotein in the mitochondria. MAR08435 (EC 1.4.4.2), encoded by DLD and GCSH and AMT and GLDC. Closed in the default model.
- glycine + propanoyl-CoA → CoA + H+ + Propionyl-Glycine in the mitochondria. Formation of Propionyl-Glycine (EC 2.3.1.13), encoded by GLYAT. Closed in the default model.
- glycine + tiglyl-CoA → CoA + H+ + Tiglyl Glycine in the mitochondria. Formation of Tiglylglycine (EC 2.3.1.13), encoded by GLYAT. Closed in the default model.
- 3-methylcrotonyl-CoA + FADH2 ⇌ FAD + isovaleryl-CoA in the mitochondria. MAR03770 (EC 1.3.8.5), encoded by ACADSB.
- FADH2 + methacrylyl-CoA ⇌ FAD + isobutyryl-CoA in the mitochondria. MAR03752 (EC 1.3.8.5), encoded by ACADSB.
- 3-methylcrotonoylglycine + CoA + H+ → 3-methylcrotonyl-CoA + glycine in the mitochondria. MAR03772 (EC 2.3.1.13), encoded by GLYAT or GLYATL2 or GLYATL1. PMID 657530, 11406611. Closed in the default model.
- 2-methylbutyryl-CoA + FAD ⇌ FADH2 + tiglyl-CoA in the mitochondria. MAR03784 (EC 1.3.8.5), encoded by ACADSB.
- H2O + O2 + sarcosine → formaldehyde + glycine + H2O2 in the peroxisome. MAR03849 (EC 1.5.3.1, 1.5.99.1), encoded by SARDH or PIPOX. Closed in the default model.
- glycine + H2O + O2 → glyoxalate + H+ + H2O2 + NH3 in the peroxisome. MAR04789 (EC 1.4.3.3), encoded by DAO. Closed in the default model.
- alanine + glyoxalate → glycine + pyruvate in the peroxisome. MAR04791 (EC 2.6.1.44), encoded by AGXT. Closed in the default model.
- pyruvate + serine → alanine + hydroxypyruvate in the peroxisome. MAR04467 (EC 2.6.1.51), encoded by AGXT. Closed in the default model.
- aminoacetone + H2O + O2 → H+ + H2O2 + methylglyoxal + NH3 in the cytosol. MAR03852 (EC 1.4.3.21), encoded by AOC3.
- H+ + methylglyoxal + NADH → D-lactaldehyde + NAD+ in the cytosol. MAR03856 (EC 1.1.1.79, 1.1.1.81), encoded by GRHPR.
- H+ + L-2-amino-3-oxobutanoic acid → aminoacetone + CO2 in the mitochondria. MAR03860, no gene assigned.
- 2-amino-3-oxoadipate + CoA → glycine + succinyl-CoA in the mitochondria. MAR03939 (EC 2.3.1.37), encoded by ALAS1 or ALAS2 or CPNE7. PMID 7592562. Closed in the default model.
- H2O + N-acetyl-L-alanine → acetate + alanine in the cytosol. MAR04199 (EC 3.5.1.14), encoded by ABHD14A-ACY1 or ACY1. PMID 9518469. Closed in the default model.
- ATP + creatine → ADP + creatine-phosphate + H+ in the cytosol. MAR04584 (EC 2.7.3.2), encoded by CKM or CKMT2 or CKB or CKMT1A or CKMT1B. Closed in the default model.
- choline + NAD+ → betaine_aldehyde + H+ + NADH in the cytosol. MAR04696 (EC 1.1.99.1), encoded by CHDH.
- betaine_aldehyde + H2O + NAD+ → betaine + 2 H+ + NADH in the cytosol. MAR04697 (EC 1.2.1.8), encoded by ALDH7A1. PMID 10505788, 7646513.
- betaine + homocysteine → dimethylglycine + methionine in the cytosol. MAR04699 (EC 2.1.1.5), encoded by BHMT2 or BHMT.
- betaine_aldehyde + H2O + NADP+ → betaine + 2 H+ + NADPH in the cytosol. MAR04698 (EC 1.2.1.8), encoded by ALDH7A1. PMID 10505788, 7646513.
- alanine + glyoxalate → glycine + pyruvate in the mitochondria. MAR04788 (EC 2.6.1.44), encoded by AGXT2 or AGXT.
- H+ + lipoylprotein + NADH → dihydrolipoylprotein + NAD+ in the mitochondria. MAR08437 (EC 1.8.1.4, 2.1.2.10), encoded by DLD and GCSH and AMT and GLDC. Closed in the default model.
- dimethylglycine + FAD + H2O → FADH2 + formaldehyde + sarcosine in the mitochondria. MAR08439 (EC 1.5.8.4), encoded by DMGDH.
- choline + FAD → betaine_aldehyde + FADH2 in the mitochondria. MAR08441 (EC 1.1.99.1), encoded by CHDH.
- betaine_aldehyde + H2O + NAD+ → betaine + 2 H+ + NADH in the mitochondria. MAR08440 (EC 1.2.1.8), encoded by ALDH7A1.
- ATP + homoserine → ADP + H+ + O-phospho-L-homoserine in the cytosol. MAR09718 (EC 2.7.1.39), no gene assigned.
- H2O + O-phospho-L-homoserine → Pi + threonine in the cytosol. MAR09486 (EC 4.2.3.1), encoded by THNSL1.
- threonine → acetaldehyde + glycine in the cytosol. MAR04284, no gene assigned. Closed in the default model.
- threonine → 2-oxobutyrate + H+ + NH3 in the cytosol. MAR04348 (EC 4.3.1.19), encoded by SDS or SDSL. Closed in the default model.
- 2-oxobutyrate + CoA + NAD+ → CO2 + NADH + propanoyl-CoA in the cytosol. MAR08442 (EC 1.2.7.2), no gene assigned. Closed in the default model.
- 6 ATP + 6 glutamate + THF → 6 ADP + 6 H+ + 6 Pi + THF-hexaglutamate in the cytosol. MAR05392 (EC 6.3.2.17), encoded by FPGS. PMID 16859665, 2645826, 2695555, 7027025, 7142207.
- 6 H2O + THF-hexaglutamate → 6 glutamate + THF in the cytosol. MAR05393 (EC 3.4.19.9), encoded by GGH. PMID 12909365, 16859665.
- glyoxalate + H+ + NADPH ⇌ glycolate + NADP+ in the cytosol. MAR07702 (EC 1.1.1.79, 1.1.1.81), encoded by GRHPR.
- glycolate + O2 → glyoxalate + H2O2 in the cytosol. MAR07703 (EC 1.1.3.15), encoded by HAO1 or HAO2. Closed in the default model.

Genes: GLYCTK, GLYAT, GLYATL2, GLYATL1, ACADSB, PHGDH, UBAC2, PSAT1, VPS29, PSPH, SHMT1, GCAT, SARDH, PIPOX, AOC3, GRHPR, SDS, SDSL, SRR, GNMT, ALAS1, ALAS2, CPNE7, AGXT, ABHD14A-ACY1, ACY1, GATM, CKM, CKMT2, CKB, CKMT1A, CKMT1B, CHDH, ALDH7A1, BHMT2, BHMT, PDPR, DMGDH, AGXT2, DAO, SHMT2, FPGS, GGH, DLD, GCSH, AMT, GLDC, HAO1, HAO2, THNSL1